# Cardiolipin Biosynthesis CL(22:6(4Z,7Z,10Z,13Z,16Z,19Z)/20:3(11Z,14Z,17Z)/20:2(11Z,14Z)/16:1(9Z)) (SMP0249647)

Organism: Homo sapiens
Category: Metabolite Pathway / Metabolic

## Reactions among these elements
1. Dihydroxyacetone phosphate + NADH => Glycerol 3-phosphate + NAD; enzyme: Glycerol-3-phosphate dehydrogenase [NAD(+)], cytoplasmic (GPD1)
2. Docosahexaenoyl-CoA + Glycerol 3-phosphate => Coenzyme A + LysoPA(22:6(4Z,7Z,10Z,13Z,16Z,19Z)/0:0); enzyme: Glycerol-3-phosphate acyltransferase (GPAM)

## Proteins
Glycerol-3-phosphate dehydrogenase [NAD(+)], cytoplasmic (GPD1, P21695); 1-Acyl-sn-glycerol-3-phosphate acyltransferase epsilon (AGPAT5, Q9NUQ2); Phosphatidate cytidylyltransferase 2 (CDS2, O95674); CDP-diacylglycerol--glycerol-3-phosphate 3-phosphatidyltransferase, mitochondrial (PGS1, Q32NB8); Phosphatidylglycerophosphatase and protein-tyrosine phosphatase 1 (PTPMT1, Q8WUK0); Cardiolipin synthase (CRLS1, Q9UJA2); Glycerol-3-phosphate acyltransferase

## Genes in the diagram
GPAM

## Metabolites
Coenzyme A; Cytidine monophosphate; Cytidine triphosphate; Dihydroxyacetone phosphate; Docosahexaenoyl-CoA; Eicosatrienoyl-CoA; Glycerol 3-phosphate; Hydrogen Ion; LysoPA(22:6(4Z,7Z,10Z,13Z,16Z,19Z)/0:0); NAD; NADH; PG(16:0/16:0); Phosphate; Pyrophosphate; Water

## Description
Cardiolipin (CL) is an important component of the inner mitochondrial membrane where it constitutes about 20% of the total lipid composition. It is essential for the optimal function of numerous enzymes that are involved in mitochondrial energy metabolism (Wikipedia). Cardiolipin biosynthesis occurs mainly in the mitochondria, but there also exists an alternative synthesis route for CDP-diacylglycerol that takes place in the endoplasmic reticulum. This second route may supplement this pathway. All membrane-localized enzymes are coloured dark green in the image. First, dihydroxyacetone phosphate (or glycerone phosphate) from glycolysis is used by the cytosolic enzyme glycerol-3-phosphate dehydrogenase [NAD(+)] to synthesize sn-glycerol 3-phosphate. Second, the mitochondrial outer membrane enzyme glycerol-3-phosphate acyltransferase esterifies an acyl-group to the sn-1 position of sn-glycerol 3-phosphate to form 1-acyl-sn-glycerol 3-phosphate (lysophosphatidic acid or LPA). Third, the enzyme 1-acyl-sn-glycerol-3-phosphate acyltransferase converts LPA into phosphatidic acid (PA or 1,2-diacyl-sn-glycerol 3-phosphate) by esterifying an acyl-group to the sn-2 position of the glycerol backbone. PA is then transferred to the inner mitochondrial membrane to continue cardiolipin synthesis. Fourth, magnesium-dependent phosphatidate cytidylyltransferase catalyzes the conversion of PA into CDP-diacylglycerol. Fifth, CDP-diacylglycerol--glycerol-3-phosphate 3-phosphatidyltransferase synthesizes phosphatidylglycerophosphate (PGP). Sixth, phosphatidylglycerophosphatase and protein-tyrosine phosphatase dephosphorylates PGP to form phosphatidylglycerol (PG). Last, cardiolipin synthase catalyzes the synthesis of cardiolipin by transferring a phosphatidyl group from a second CDP-diacylglycerol to PG. It requires a divalent metal cation cofactor.

## References
PMID 16678169, PMID 21173190, PMID 22409430, PMID 18238778, PMID 16460752, PMID 24549054, PMID 7772607, PMID 14702039, PMID 17974005